KBase model GCF_000517565.1: Reactions with no subsystem (part 2 of 2)
Organism: Desulfurella acetivorans A63
194 reactions and 148 genes.

93. aminopeptidase (rxn12637_c0), EC 3.4.13.18
   H2O + gly-asp-L ⇌ Glycine + L-Aspartate  (cytosol)
   Genes: DESACE_RS01895 or DESACE_RS07320

94. Gly-Phe aminopeptidase (rxn12846_c0), EC 3.4.11.2
   H2O + Gly-Phe ⇌ Glycine + L-Phenylalanine  (cytosol)
   Genes: DESACE_RS01895 or DESACE_RS07320

95. aminopeptidase (rxn12641_c0), EC 3.4.13.18
   H2O + L-alanylglycine ⇌ Glycine + L-Alanine  (cytosol)
   Genes: DESACE_RS01895 or DESACE_RS07320

96. Gly-Try aminopeptidase (rxn12847_c0), EC 3.4.11.2
   H2O + Gly-Tyr ⇌ Glycine + L-Tyrosine  (cytosol)
   Genes: DESACE_RS01895 or DESACE_RS07320

97. aminopeptidase (rxn12646_c0), EC 3.4.13.18
   H2O + Gly-Gln ⇌ Glycine + L-Glutamine  (cytosol)
   Genes: DESACE_RS01895 or DESACE_RS07320

98. Gly-Cys aminopeptidase (rxn12844_c0), EC 3.4.11.2
   H2O + Gly-Cys ⇌ Glycine + L-Cysteine  (cytosol)
   Genes: DESACE_RS01895 or DESACE_RS07320

99. methionyl aminopeptidase (rxn12634_c0)
   H2O + gly-glu-L ⇌ L-Glutamate + Glycine  (cytosol)
   Genes: DESACE_RS01895 or DESACE_RS07320

100. 10-Formyltetrahydrofolate:L-glutamate ligase (ADP-forming) (rxn01210_c0), EC 6.3.2.12, 6.3.2.17
   ATP + L-Glutamate + 10-Formyltetrahydrofolate → ADP + Phosphate + H+ + 10-Formyl-THF-L-glutamate  (cytosol)
   Genes: DESACE_RS03815

101. methionyl aminopeptidase (rxn12640_c0)
   H2O + ala-L-glu-L ⇌ L-Glutamate + L-Alanine  (cytosol)
   Genes: DESACE_RS01895 or DESACE_RS07320

102. 4-Hydroxy-L-glutamate:2-oxoglutarate aminotransferase (rxn02339_c0), EC 2.6.1.23
   2-Oxoglutarate + 4-Hydroxy-L-glutamate ⇌ L-Glutamate + 4-Hydroxy-2-oxoglutarate  (cytosol)
   Genes: DESACE_RS08750 and DESACE_RS07365

103. methionyl aminopeptidase (rxn12644_c0)
   H2O + ala-L-Thr-L ⇌ L-Alanine + L-Threonine  (cytosol)
   Genes: DESACE_RS01895 or DESACE_RS07320

104. aminopeptidase (rxn12639_c0), EC 3.4.13.18
   H2O + Ala-Gln ⇌ L-Alanine + L-Glutamine  (cytosol)
   Genes: DESACE_RS01895 or DESACE_RS07320

105. aminopeptidase (rxn12633_c0), EC 3.4.13.18
   H2O + ala-L-asp-L ⇌ L-Alanine + L-Aspartate  (cytosol)
   Genes: DESACE_RS01895 or DESACE_RS07320

106. aminopeptidase (rxn12642_c0), EC 3.4.13.18
   H2O + Ala-His ⇌ L-Alanine + L-Histidine  (cytosol)
   Genes: DESACE_RS01895 or DESACE_RS07320

107. methionyl aminopeptidase (rxn12636_c0)
   H2O + H+ + met-L-ala-L ⇌ L-Alanine + L-Methionine  (cytosol)
   Genes: DESACE_RS01895 or DESACE_RS07320

108. aminopeptidase (rxn12635_c0), EC 3.4.13.18
   H2O + Gly-Met ⇌ Glycine + L-Methionine  (cytosol)
   Genes: DESACE_RS01895 or DESACE_RS07320

109. Gly-Leu aminopeptidase (rxn12845_c0), EC 3.4.11.2
   H2O + Gly-Leu ⇌ Glycine + L-Leucine  (cytosol)
   Genes: DESACE_RS01895 or DESACE_RS07320

110. methionyl aminopeptidase (rxn12645_c0)
   H2O + gly-asn-L ⇌ Glycine + L-Asparagine  (cytosol)
   Genes: DESACE_RS01895 or DESACE_RS07320

111. Threonine dehydrogenase (rxn13143_c0)
   NADH + Acetate + Glycine + 2 H+ → H2O + NAD + L-Threonine  (cytosol)

112. isohexadecanoyl-phosphatidate cytidylyltransferase (rxn10225_c0), EC 2.7.7.41
   CTP + 1,2-diisohexadecanoyl-sn-glycerol 3-phosphate ⇌ PPi + H+ + CDP-1,2-diisohexadecanoylglycerol  (cytosol)
   Genes: DESACE_RS05200

113. isohexadecanoyl-CDPdiacylglycerol-serine O-phosphatidyltransferase (rxn10231_c0), EC 2.7.8.8
   L-Serine + CDP-1,2-diisohexadecanoylglycerol → CMP + 2 H+ + Diisohexadecanoylphosphatidylserine  (cytosol)
   Genes: DESACE_RS01350

114. isohexadecanoyl-phosphatidylserine decarboxylase (rxn10237_c0), EC 4.1.1.65
   2 H+ + Diisohexadecanoylphosphatidylserine ⇌ CO2 + Diisohexadecanoylphosphatidylethanolamine  (cytosol)
   Genes: DESACE_RS01355

115. isohexadecanoyl-CDPdiacylglycerol:sn-glycerol-3-phosphate 3-phosphatidyltransferase (rxn10264_c0), EC 2.7.8.5
   Glycerol-3-phosphate + CDP-1,2-diisohexadecanoylglycerol ⇌ CMP + Diisohexadecanoylphosphatidylglycerophosphate  (cytosol)
   Genes: DESACE_RS00725 and DESACE_RS05170

116. isohexadecanoyl-Phosphatidylglycerophosphate phosphohydrolase (rxn10270_c0), EC 3.1.3.27
   H2O + Diisohexadecanoylphosphatidylglycerophosphate → Phosphate + H+ + Diisohexadecanoylphosphatidylglycerol  (cytosol)
   Genes: DESACE_RS07140

117. Methyltransferase (rxn11944_c0), EC 2.1.1.-
   S-Adenosyl-homocysteine + H+ + 5-Methyltetrahydropteroyltri-L-glutamate ⇌ S-Adenosyl-L-methionine + Tetrahydropteroyltri-L-glutamate  (cytosol)
   Genes: DESACE_RS00780

118. 4-methyl-pentanoyl-ACP:malonyl-[acyl-carrier-protein] C-acyltransferase (decarboxylating) (rxn05413_c0), EC 2.3.1.0
   Malonyl-acyl-carrierprotein- + 4-methyl-pentanoyl-ACP → CO2 + ACP + 6-methyl-3-oxo-heptanoyl-ACP  (cytosol)
   Genes: DESACE_RS05380 and DESACE_RS05405

119. 6-methyl-3-oxo-heptanoyl-ACP:NADP+ oxidoreductase (rxn05414_c0), EC 1.1.1.0
   NADPH + H+ + 6-methyl-3-oxo-heptanoyl-ACP ⇌ NADP + 6-methyl-3-hydroxy-heptanoyl-ACP  (cytosol)
   Genes: DESACE_RS05390 and DESACE_RS03925

120. NAD kinase (dTTP) (rxn10060_c0), EC 2.7.1.23
   NAD + TTP ⇌ NADP + H+ + dTDP  (cytosol)
   Genes: DESACE_RS03715

121. methionyl aminopeptidase (rxn12638_c0)
   H2O + gly-pro-L → Glycine + L-Proline  (cytosol)
   Genes: DESACE_RS01895 or DESACE_RS07320

122. (S)-2-methylbutanoyl-CoA:oxygen 2,3-oxidoreductase (rxn02268_c0), EC 1.3.99.2
   O2 + 2 2-Methylbutyryl-CoA ⇌ 2 H2O + 2 Tiglyl-CoA  (cytosol)
   Genes: DESACE_RS06640 and DESACE_RS04190 and DESACE_RS06555 and DESACE_RS04195 and DESACE_RS03885 and DESACE_RS02695

123. FACOAL150(anteiso) (rxn05248_c0), EC 6.2.1.3
   ATP + CoA + fa4 → PPi + AMP + fa4coa  (cytosol)
   Genes: DESACE_RS04210

124. isotetradecanoyl-phosphatidate cytidylyltransferase (rxn10222_c0), EC 2.7.7.41
   CTP + 1,2-diisotetradecanoyl-sn-glycerol 3-phosphate ⇌ PPi + H+ + CDP-1,2-diisotetradecanoylglycerol  (cytosol)
   Genes: DESACE_RS05200

125. isotetradecanoyl-CDPdiacylglycerol-serine O-phosphatidyltransferase (rxn10228_c0), EC 2.7.8.8
   L-Serine + CDP-1,2-diisotetradecanoylglycerol → CMP + 2 H+ + Diisotetradecanoylphosphatidylserine  (cytosol)
   Genes: DESACE_RS01350

126. isotetradecanoyl-phosphatidylserine decarboxylase (rxn10234_c0), EC 4.1.1.65
   2 H+ + Diisotetradecanoylphosphatidylserine ⇌ CO2 + Diisotetradecanoylphosphatidylethanolamine  (cytosol)
   Genes: DESACE_RS01355

127. isotetradecanoyl-CDPdiacylglycerol:sn-glycerol-3-phosphate 3-phosphatidyltransferase (rxn10261_c0), EC 2.7.8.5
   Glycerol-3-phosphate + CDP-1,2-diisotetradecanoylglycerol ⇌ CMP + Diisotetradecanoylphosphatidylglycerophosphate  (cytosol)
   Genes: DESACE_RS00725 and DESACE_RS05170

128. isotetradecanoyl-Phosphatidylglycerophosphate phosphohydrolase (rxn10267_c0), EC 3.1.3.27
   H2O + Diisotetradecanoylphosphatidylglycerophosphate → Phosphate + H+ + Diisotetradecanoylphosphatidylglycerol  (cytosol)
   Genes: DESACE_RS07140

129. 6-methyl-heptanoyl-ACP:malonyl-[acyl-carrier-protein] C-acyltransferase (decarboxylating) (rxn05417_c0), EC 2.3.1.0
   Malonyl-acyl-carrierprotein- + 6-methyl-heptanoyl-ACP → CO2 + ACP + 8-methyl-3-oxo-nonanoyl-ACP  (cytosol)
   Genes: DESACE_RS05380 and DESACE_RS05405

130. 8-methyl-3-oxo-nonanoyl-ACP:NADP+ oxidoreductase (rxn05418_c0), EC 1.1.1.0
   NADPH + H+ + 8-methyl-3-oxo-nonanoyl-ACP ⇌ NADP + 8-methyl-3-hydroxy-nonanoyl-ACP  (cytosol)
   Genes: DESACE_RS05390 and DESACE_RS03925

131. pyruvate ferredoxin oxidoreductase (rxn05938_c0), EC 1.2.7.1
   CO2 + Acetyl-CoA + H+ + Reducedferredoxin ⇌ CoA + Pyruvate + Oxidizedferredoxin  (cytosol)
   Genes: DESACE_RS01495 or DESACE_RS01500 or DESACE_RS03810 or DESACE_RS09030

132. 2-Acetolactate pyruvate-lyase (carboxylating) (rxn02185_c0), EC 2.2.1.6
   TPP + ALCTT ⇌ Pyruvate + 2-Hydroxyethyl-ThPP  (cytosol)
   Genes: DESACE_RS01365 and DESACE_RS01370

133. (S)-2-Aceto-2-hydroxybutanoate pyruvate-lyase (carboxylating) (rxn03194_c0), EC 2.2.1.6
   2-Oxobutyrate + 2-Hydroxyethyl-ThPP ⇌ TPP + 2-Aceto-2-hydroxybutanoate  (cytosol)
   Genes: DESACE_RS01370 and DESACE_RS01365

134. NCAIR synthetase and NCAIR mutase (rxn05229_c0)
   ATP + H2CO3 + AIR → ADP + Phosphate + H+ + 5'-Phosphoribosyl-4-carboxy-5-aminoimidazole  (cytosol)
   Genes: DESACE_RS08440

135. 4-amino-5-hydroxymethyl-2-methylpyrimidine synthetase (rxn09997_c0)
   H2O + AIR ⇌ 0.5 O2 + Phosphate + H+ + Glycolaldehyde + Toxopyrimidine  (cytosol)
   Genes: DESACE_RS06745

136. isoheptadecanoyl-lipoteichoic acid synthesis (n=24), linked, unsubstituted (rxn10292_c0), EC 2.7.8.12
   24 CDPglycerol + Diglucosyl-1,2 diisoheptadecanoylglycerol ⇌ 24 CMP + 24 H+ + Isoheptadecanoyllipoteichoic acid (n=24), linked, unsubstituted  (cytosol)
   Genes: DESACE_RS03275

137. Acetyl-CoA:carbon-dioxide ligase (ADP-forming) (rxn06673_c0), EC 6.4.1.2
   Acetyl-CoA + Carboxybiotin-carboxyl-carrier protein → Malonyl-CoA + Holo-[carboxylase]  (cytosol)
   Genes: DESACE_RS08025 and DESACE_RS05730 and DESACE_RS02055

138. stearoyl-lipoteichoic acid synthesis (n=24), linked, unsubstituted (rxn10291_c0), EC 2.7.8.12
   24 CDPglycerol + Diglucosyl-1,2 distearoylglycerol ⇌ 24 CMP + 24 H+ + Stearoyllipoteichoic acid (n=24), linked, unsubstituted  (cytosol)
   Genes: DESACE_RS03275

139. guanylate kinase (GMP:dATP) (rxn09562_c0)
   H+ + dATP + GMP ⇌ GDP + dADP  (cytosol)
   Genes: DESACE_RS01050

140. RNA transcription (rxn13784_c0)
   → RNA transcription  (cytosol)
   Genes: DESACE_RS04480 and DESACE_RS01925 and DESACE_RS01750 and DESACE_RS01755 and DESACE_RS09350 and DESACE_RS07350 and DESACE_RS06300 and DESACE_RS07460 and DESACE_RS04500

141. aldehyde dehydrogenase (aminoacetaldehyde, NAD) (rxn05735_c0)
   H2O + NAD + Aminoacetaldehyde → NADH + Glycine + 2 H+  (cytosol)
   Genes: DESACE_RS06130 and DESACE_RS08825

142. aminopeptidase (rxn12643_c0), EC 3.4.13.18
   H2O + Ala-Leu → L-Alanine + L-Leucine  (cytosol)
   Genes: DESACE_RS01895 or DESACE_RS07320

143. isotetradecanoyl-lipoteichoic acid synthesis (n=24), linked, unsubstituted (rxn10294_c0), EC 2.7.8.12
   24 CDPglycerol + Diglucosyl-1,2 diisotetradecanoylglycerol ⇌ 24 CMP + 24 H+ + Isotetradecanoyllipoteichoic acid (n=24), linked, unsubstituted  (cytosol)
   Genes: DESACE_RS03275

144. FACOAL170(anteiso) (rxn05251_c0), EC 6.2.1.3
   ATP + CoA + fa12 → PPi + AMP + fa12coa  (cytosol)
   Genes: DESACE_RS04210

145. Protein biosynthesis (rxn13782_c0)
   → Protein biosynthesis  (cytosol)
   Genes: DESACE_RS01835 and DESACE_RS01160 and DESACE_RS00695 and DESACE_RS01905 and DESACE_RS01745 and DESACE_RS09340 and DESACE_RS01575 and DESACE_RS08015 and DESACE_RS01760 and DESACE_RS02305 and DESACE_RS01845 and DESACE_RS03300 and DESACE_RS01740 and DESACE_RS02245 and DESACE_RS00535 and DESACE_RS01420 and DESACE_RS06865 and DESACE_RS02030 and DESACE_RS07055 and DESACE_RS01850 and DESACE_RS01145 and DESACE_RS01865 and DESACE_RS01805 and DESACE_RS02260 and DESACE_RS05225 and DESACE_RS03685 and DESACE_RS01860 and DESACE_RS01815 and DESACE_RS06860 and DESACE_RS01920 and DESACE_RS01790 and DESACE_RS04085 and DESACE_RS01735 and DESACE_RS01785 and DESACE_RS03945 and DESACE_RS02250 and DESACE_RS01580 and DESACE_RS01820 and DESACE_RS01800 and DESACE_RS06780 and DESACE_RS00690 and DESACE_RS02265 and DESACE_RS01840 and DESACE_RS05415 and DESACE_RS07060 and DESACE_RS00575 and DESACE_RS03190 and DESACE_RS04735 and DESACE_RS09255 and DESACE_RS09195 and DESACE_RS02255 and DESACE_RS01870 and DESACE_RS01795 and DESACE_RS05310 and DESACE_RS01880 and DESACE_RS02545 and DESACE_RS01910 and DESACE_RS01915 and DESACE_RS08570 and DESACE_RS09355 and DESACE_RS08190 and DESACE_RS01780 and DESACE_RS02235 and DESACE_RS01830 and DESACE_RS04495 and DESACE_RS01855 and DESACE_RS01810 and DESACE_RS07780 and DESACE_RS01930 and DESACE_RS00580 and DESACE_RS01765

146. 12-methyl-tridecanoyl-ACP:malonyl-[acyl-carrier-protein] C-acyltransferase (decarboxylating) (rxn05429_c0), EC 2.3.1.0
   Malonyl-acyl-carrierprotein- + 12-methyl-tridecanoyl-ACP → CO2 + ACP + 14-methyl-3-oxo-pentadecanoyl-ACP  (cytosol)
   Genes: DESACE_RS05380 and DESACE_RS05405

147. 14-methyl-3-oxo-pentadecanoyl-ACP:NADP+ oxidoreductase (rxn05430_c0), EC 1.1.1.0
   NADPH + H+ + 14-methyl-3-oxo-pentadecanoyl-ACP ⇌ NADP + 14-methyl-3-hydroxy-pentadecanoyl-ACP  (cytosol)
   Genes: DESACE_RS05390 and DESACE_RS03925

148. anteisopentadecanoyl-phosphatidate cytidylyltransferase (rxn10224_c0), EC 2.7.7.41
   CTP + 1,2-dianteisopentadecanoyl-sn-glycerol 3-phosphate ⇌ PPi + H+ + CDP-1,2-dianteisopentadecanoylglycerol  (cytosol)
   Genes: DESACE_RS05200

149. anteisopentadecanoyl-CDPdiacylglycerol-serine O-phosphatidyltransferase (rxn10230_c0), EC 2.7.8.8
   L-Serine + CDP-1,2-dianteisopentadecanoylglycerol → CMP + 2 H+ + Dianteisopentadecanoylphosphatidylserine  (cytosol)
   Genes: DESACE_RS01350

150. anteisopentadecanoyl-phosphatidylserine decarboxylase (rxn10236_c0), EC 4.1.1.65
   2 H+ + Dianteisopentadecanoylphosphatidylserine ⇌ CO2 + Dianteisopentadecanoylphosphatidylethanolamine  (cytosol)
   Genes: DESACE_RS01355

151. anteisopentadecanoyl-CDPdiacylglycerol:sn-glycerol-3-phosphate 3-phosphatidyltransferase (rxn10263_c0), EC 2.7.8.5
   Glycerol-3-phosphate + CDP-1,2-dianteisopentadecanoylglycerol ⇌ CMP + Dianteisopentadecanoylphosphatidylglycerophosphate  (cytosol)
   Genes: DESACE_RS00725 and DESACE_RS05170

152. anteisopentadecanoyl-Phosphatidylglycerophosphate phosphohydrolase (rxn10269_c0), EC 3.1.3.27
   H2O + Dianteisopentadecanoylphosphatidylglycerophosphate → Phosphate + H+ + Dianteisopentadecanoylphosphatidylglycerol  (cytosol)
   Genes: DESACE_RS07140

153. 2-Acetolactate methylmutase (rxn02187_c0), EC 5.4.99.3
   ALCTT ⇌ 2-Oxo-3-hydroxyisovalerate  (cytosol)
   Genes: DESACE_RS01360

154. 3-Oxooctodecanoyl-ACP:malonyl-[acyl-carrier-protein] C-acyltransferase (decarboxylating) (rxn05460_c0), EC 2.3.1.0
   hexadecanoyl-acp + Malonyl-acyl-carrierprotein- → CO2 + ACP + 3-Oxooctodecanoyl-ACP  (cytosol)
   Genes: DESACE_RS05380 and DESACE_RS05405

155. 3-Hydroxyoctodecanoyl-ACP:NADP+ oxidoreductase (rxn05461_c0), EC 1.1.1.0
   NADPH + H+ + 3-Oxooctodecanoyl-ACP ⇌ NADP + 3-Hydroxyoctodecanoyl-ACP  (cytosol)
   Genes: DESACE_RS05390 and DESACE_RS03925

156. rxn04132 (rxn04132_c0)
   H2O + 5-Hydroxyisourate → CO2 + H+ + (R)-Allantoin  (cytosol)

157. anteisopentadecanoyl-lipoteichoic acid synthesis (n=24), linked, unsubstituted (rxn10296_c0), EC 2.7.8.12
   24 CDPglycerol + Diglucosyl-1,2 dianteisopentadecanoylglycerol ⇌ 24 CMP + 24 H+ + Anteisopentadecanoyllipoteichoic acid (n=24), linked, unsubstituted  (cytosol)
   Genes: DESACE_RS03275

158. anteisoheptadecanoyl-lipoteichoic acid synthesis (n=24), linked, unsubstituted (rxn10293_c0), EC 2.7.8.12
   24 CDPglycerol + Diglucosyl-1,2 dianteisoheptadecanoylglycerol ⇌ 24 CMP + 24 H+ + Anteisoheptadecanoyllipoteichoic acid (n=24), linked, unsubstituted  (cytosol)
   Genes: DESACE_RS03275

159. D-mannose-6-phosphate aldose-ketose-isomerase (rxn00559_c0), EC 5.3.1.8
   D-mannose-6-phosphate ⇌ D-fructose-6-phosphate  (cytosol)
   Genes: DESACE_RS05015

160. D-glucose-6-phosphate aldose-ketose-isomerase (rxn00558_c0), EC 5.3.1.9
   D-glucose-6-phosphate ⇌ D-fructose-6-phosphate  (cytosol)
   Genes: DESACE_RS00135

161. ATP:5-dehydro-2-deoxy-D-gluconate 6-phosphotransferase (rxn03932_c0)
   ATP + DKH ⇌ ADP + H+ + DKHP  (cytosol)
   Genes: DESACE_RS04155

162. FACOAL140(ISO) (rxn05247_c0), EC 6.2.1.3
   ATP + CoA + fa1 → PPi + AMP + fa1coa  (cytosol)
   Genes: DESACE_RS04210

163. beta-glucosidase (methyl-alpha-D-glucoside) (rxn09978_c0), EC 3.2.1.21
   H2O + alpha-Methyl-D-glucoside ⇌ D-Glucose + Methanol  (cytosol)
   Genes: DESACE_RS08275

164. beta-glucosidase (rxn09979_c0), EC 3.2.1.21
   H2O + beta-Methylglucoside ⇌ D-Glucose + Methanol  (cytosol)
   Genes: DESACE_RS08275

165. Glycerone phosphate phosphohydrolase (alkaline optimum) (rxn00743_c0), EC 3.1.3.1, 3.1.3.2
   H2O + Glycerone-phosphate → Phosphate + Glycerone  (cytosol)
   Genes: DESACE_RS09695

166. glycerol-3-phosphate: acyl-coa acyltransferase (16:0) (rxn10202_c0), EC 2.3.1.15
   H+ + Glycerol-3-phosphate + Palmitoyl-CoA → CoA + 1-hexadecanoyl-sn-glycerol 3-phosphate  (cytosol)
   Genes: DESACE_RS05410 and DESACE_RS03140

167. FACOAL170(ISO) (rxn05252_c0), EC 6.2.1.3
   ATP + CoA + fa11 → PPi + AMP + fa11coa  (cytosol)
   Genes: DESACE_RS04210

168. isopentadecanoyl-lipoteichoic acid synthesis (n=24), linked, unsubstituted (rxn10295_c0), EC 2.7.8.12
   24 CDPglycerol + Diglucosyl-1,2 diisopentadecanoylglycerol ⇌ 24 CMP + 24 H+ + Isopentadecanoyllipoteichoic acid (n=24), linked, unsubstituted  (cytosol)
   Genes: DESACE_RS03275

169. FACOAL150(ISO) (rxn05249_c0), EC 6.2.1.3
   ATP + CoA + fa3 → PPi + AMP + fa3coa  (cytosol)
   Genes: DESACE_RS04210

170. isopentadecanoyl-phosphatidate cytidylyltransferase (rxn10223_c0), EC 2.7.7.41
   CTP + 1,2-diisopentadecanoyl-sn-glycerol 3-phosphate ⇌ PPi + H+ + CDP-1,2-diisopentadecanoylglycerol  (cytosol)
   Genes: DESACE_RS05200

171. isopentadecanoyl-CDPdiacylglycerol:sn-glycerol-3-phosphate 3-phosphatidyltransferase (rxn10262_c0), EC 2.7.8.5
   Glycerol-3-phosphate + CDP-1,2-diisopentadecanoylglycerol ⇌ CMP + Diisopentadecanoylphosphatidylglycerophosphate  (cytosol)
   Genes: DESACE_RS00725 and DESACE_RS05170

172. isopentadecanoyl-Phosphatidylglycerophosphate phosphohydrolase (rxn10268_c0), EC 3.1.3.27
   H2O + Diisopentadecanoylphosphatidylglycerophosphate → Phosphate + H+ + Diisopentadecanoylphosphatidylglycerol  (cytosol)
   Genes: DESACE_RS07140

173. isopentadecanoyl-CDPdiacylglycerol-serine O-phosphatidyltransferase (rxn10229_c0), EC 2.7.8.8
   L-Serine + CDP-1,2-diisopentadecanoylglycerol → CMP + 2 H+ + Diisopentadecanoylphosphatidylserine  (cytosol)
   Genes: DESACE_RS01350

174. isopentadecanoyl-phosphatidylserine decarboxylase (rxn10235_c0), EC 4.1.1.65
   2 H+ + Diisopentadecanoylphosphatidylserine ⇌ CO2 + Diisopentadecanoylphosphatidylethanolamine  (cytosol)
   Genes: DESACE_RS01355

175. Dihydrolipoamide:NAD+ oxidoreductase (rxn01241_c0), EC 1.8.1.4
   NAD + Dihydrolipoamide ⇌ NADH + H+ + Lipoamide  (cytosol)
   Genes: DESACE_RS09105

176. myristoyl-lipoteichoic acid synthesis (n=24), linked, unsubstituted (rxn10290_c0), EC 2.7.8.12
   24 CDPglycerol + Diglucosyl-1,2 dimyristoylglycerol ⇌ 24 CMP + 24 H+ + Myristoyllipoteichoic acid (n=24), linked, unsubstituted  (cytosol)
   Genes: DESACE_RS03275

177. CDP-glycerol:poly(glycerophosphate) glycerophosphotransferase (rxn10192_c0), EC 2.7.8.12
   45 CDPglycerol + N-Acetyl-beta-D-mannosaminyl-1,4-N-acetyl-D- glucosaminyldiphosphoundecaprenol ⇌ 45 CMP + 45 H+ + Prenol-45n teichoic acid  (cytosol)
   Genes: DESACE_RS03275

178. rxn04133 (rxn04133_c0)
   H2O + 5-Hydroxyisourate → CO2 + H+ + Allantoin  (cytosol)

179. palmitoyl-lipoteichoic acid synthesis (n=24), linked, unsubstituted (rxn10289_c0), EC 2.7.8.12
   24 CDPglycerol + Diglucosyl-1,2 dipalmitoylglycerol ⇌ 24 CMP + 24 H+ + Palmitoyllipoteichoic acid (n=24), linked, unsubstituted  (cytosol)
   Genes: DESACE_RS03275

180. 8-methyl-nonanoyl-ACP:malonyl-[acyl-carrier-protein] C-acyltransferase (decarboxylating) (rxn05421_c0), EC 2.3.1.0
   Malonyl-acyl-carrierprotein- + 8-methyl-nonanoyl-ACP → CO2 + ACP + 10-methyl-3-oxo-undecanoyl-ACP  (cytosol)
   Genes: DESACE_RS05380 and DESACE_RS05405

181. 10-methyl-3-oxo-undecanoyl-ACP:NADP+ oxidoreductase (rxn05422_c0), EC 1.1.1.0
   NADPH + H+ + 10-methyl-3-oxo-undecanoyl-ACP ⇌ NADP + 10-methyl-3-hydroxy-undecanoyl-ACP  (cytosol)
   Genes: DESACE_RS05390 and DESACE_RS03925

182. hydrogen peroxide reductase (thioredoxin) (rxn09296_c0), EC 1.11.1.-
   H2O2 + trdrd → 2 H2O + trdox  (cytosol)
   Genes: DESACE_RS02440

183. 2-Methylpropanoyl-CoA:oxygen 2,3-oxidoreductase (rxn01923_c0), EC 1.3.99.2
   O2 + 2 Isobutyryl-CoA → 2 H2O + 2 Methacrylyl-CoA  (cytosol)
   Genes: DESACE_RS06640 and DESACE_RS06555 and DESACE_RS04195 and DESACE_RS04190 and DESACE_RS03885 and DESACE_RS02695

184. 10-methyl-undecanoyl-ACP:malonyl-[acyl-carrier-protein] C-acyltransferase (decarboxylating) (rxn05425_c0), EC 2.3.1.0
   Malonyl-acyl-carrierprotein- + 10-methyl-undecanoyl-ACP → CO2 + ACP + 12-methyl-3-oxo-tridecanoyl-ACP  (cytosol)
   Genes: DESACE_RS05380 and DESACE_RS05405

185. 12-methyl-3-oxo-tridecanoyl-ACP:NADP+ oxidoreductase (rxn05426_c0), EC 1.1.1.0
   NADPH + H+ + 12-methyl-3-oxo-tridecanoyl-ACP ⇌ NADP + 12-methyl-3-hydroxy-tridecanoyl-ACP  (cytosol)
   Genes: DESACE_RS05390 and DESACE_RS03925

186. 2-octaprenyl-6-methoxyphenol hydroxylase (rxn12224_c0)
   O2 + 2-Octaprenyl-6-methoxyphenol → H2O + 2-Octaprenyl-6-methoxy-1,4-benzoquinone  (cytosol)

187. rxn12008 (rxn12008_c0), EC 2.5.1.-
   Isopentenyldiphosphate + all-trans-Heptaprenyl diphosphate → PPi + H+ + Farnesylfarnesylgeraniol  (cytosol)

188. S-Adenosyl-L-methionine hydrolase (rxn00125_c0), EC 3.3.1.2
   H+ + 5-Methylthioadenosine + L-Homoserine → H2O + S-Adenosyl-L-methionine  (cytosol)

189. L-serine:NAD+ oxidoreductase (deaminating) (rxn00419_c0), EC 1.4.1.7
   NADH + NH3 + H+ + Hydroxypyruvate → H2O + NAD + L-Serine  (cytosol)

190. Adenosine 3',5'-bisphosphate 3'-phosphohydrolase (rxn00137_c0), EC 3.1.3.7
   H2O + Adenosine 3-5-bisphosphate → Phosphate + AMP  (cytosol)

191. menaquinone biosynthesis protein-related (rxn04675_c0), EC 2.5.1.64, 4.1.1.71, 4.1.3.-
   2-Oxoglutarate + H+ + Isochorismate → CO2 + Pyruvate + SHCHC  (cytosol)

192. 4-hydroxy-benzyl-alcohol dehydrogenase (rxn12239_c0)
   NAD + 4-Hydroxy-benzylalcohol → NADH + H+ + p-Hydroxybenzaldehyde  (cytosol)

193. 2-octaprenylphenol hydroxylase (rxn12225_c0)
   O2 + 2 2-Octaprenylphenol → 2 2-Octaprenyl-6-hydroxyphenol  (cytosol)

194. stearoyl-cardiolipin synthase (rxn10336_c0)
   2 Phosphatidylglycerol dioctadecanoyl → Glycerol + Stearoylcardiolipin (B. subtilis)  (cytosol)